Fatty acid elongation in Arabidopsis thaliana
Subsystem of AraRoot (ssbio/AraRoot), a genome-scale metabolic model of Arabidopsis thaliana. It holds 9 reactions and 18 genes.
The model file names no subsystems; reactions are grouped by the subsystem or pathway that their identifiers have in BiGG, VMH, KEGG or MetaCyc, so a group may be only a fragment of its pathway.

- H2O + Palmitoyl-CoA -> Palmitate + CoA in the compartment p. Palmitoyl-CoA hydrolase, encoded by AT1G01710 or AT1G13610 or AT1G32190 or AT1G66900 or AT2G24320 or AT3G01690 or AT3G30380 or AT3G60340 or AT4G00520 or AT4G17470 or AT4G17480 or AT4G17483 or AT4G24760 or AT4G31020 or AT5G14390 or AT5G38220 or AT5G47330 or AT5G47340.
- NAD + (S)-3-Hydroxyhexadecanoyl-CoA <-> H+ + NADH + 3-Oxopalmitoyl-CoA in the compartment x. (S)-3-Hydroxyhexadecanoyl-CoA:NAD+ oxidoreductase, no gene assigned.
- NAD + (S)-3-Hydroxytetradecanoyl-CoA <-> NADH + 3-Oxotetradecanoyl-CoA in the compartment x. (S)-3-Hydroxytetradecanoyl-CoA:NAD+ oxidoreductase, no gene assigned.
- NAD + (S)-3-Hydroxydodecanoyl-CoA <-> H+ + NADH + 3-Oxododecanoyl-CoA in the compartment x. (S)-3-Hydroxydodecanoyl-CoA:NAD+ oxidoreductase, no gene assigned.
- Acetyl-CoA + Decanoyl-CoA <-> 3-Oxododecanoyl-CoA + CoA in the compartment x. Decanoyl-CoA:acetyl-CoA C-acyltransferase, no gene assigned.
- NAD + (S)-Hydroxydecanoyl-CoA <-> H+ + NADH + 3-Oxodecanoyl-CoA in the compartment x. (S)-Hydroxydecanoyl-CoA:NAD+ oxidoreductase, no gene assigned.
- NAD + (S)-Hydroxyoctanoyl-CoA <-> H+ + NADH + 3-Oxooctanoyl-CoA in the compartment x. (S)-Hydroxyoctanoyl-CoA:NAD+ oxidoreductase, no gene assigned.
- Acetyl-CoA + Hexanoyl-CoA <-> 3-Oxooctanoyl-CoA + CoA in the compartment x. Hexanoyl-CoA:acetyl-CoA C-acyltransferase, no gene assigned.
- NAD + (S)-Hydroxyhexanoyl-CoA <-> H+ + NADH + 3-Oxohexanoyl-CoA in the compartment x. (S)-Hydroxyhexanoyl-CoA:NAD+ oxidoreductase, no gene assigned.